One subsystem of AGORA2 Salmonella enterica subsp enterica serovar Enteritidis str 648898 4 5, a genome-scale metabolic model of Salmonella enterica subsp enterica serovar Enteritidis str 648898 4 5, version 2.01: 44 reactions and 40 genes.

reaction | equation | compartment | EC | gene rule | PMID
alcophosphamide:NAD+ oxidoreductase | Aldophosphamide + H+ + NADH <=> Alcophosphamide + NAD+ | cytosol | - | SEEE9845_RS34585 or SEEE9845_RS38515 or WP_000645184.1 or SEEE9845_RS26395 or WP_000152558.1 or WP_000864924.1 | -
2-carboxybenzaldehyde dehydrogenase | H2O + NAD+ + o-Formylbenzoic acid <=> 2 H+ + NADH + Phthalate | cytosol | - | SEEE9845_RS45330 or WP_000799940.1 or WP_001289141.1 | -
2-Hydroxy-6-oxo-6-(2-carboxyphenyl)-hexa-2,4-dienoate hydrolase | 2-Hydroxy-6-oxo-6-(2-carboxyphenyl)-hexa-2,4-dienoate + H2O <=> H+ + 2-Oxopent-4-enoate + Phthalate | cytosol | - | SEEE9845_RS44190 | -
2-Hydroxy-6-oxo-(2-aminophenyl)-hexa-2,4-dienoate benzoylhydrolase | 2-Hydroxy-6-oxo-(2-aminophenyl)-hexa-2,4-dienoate + H2O <=> anthranilate + H+ + 2-Oxopent-4-enoate | cytosol | - | SEEE9845_RS44190 | -
2-Hydroxy-6-oxo-octa-2,4-dienoate acylhydrolase | 2-Hydroxy-6-oxo-octa-2,4-dienoate + H2O <=> H+ + 2-Oxopent-4-enoate + Propionate | cytosol | - | SEEE9845_RS44190 | -
Cyclohexylamine:oxygen oxidoreductase (deaminating) | Cyclohexylamine + H2O + O2 => Cyclohexanone + Hydrogen peroxide + Ammonium | cytosol | - | WP_000989184.1 or SEEE9845_RS37820 | -
cyclohexane-1,2-dione acylhydrolase (decyclizing) | 6-Oxohexanoate + H+ <=> Cyclohexan-1,2-dione + H2O | cytosol | - | SEEE9845_RS30875 | -
Cyanohydrin benzaldehyde-lyase | Cyanohydrin <=> hydrogen cyanide + Ketone | cytosol | - | WP_001186140.1 | -
cis-2-Chloro-4-carboxymethylenebut-2-en-1,4-olide cis-trans-isomerase | cis-2-Chlorodienelactone <=> trans-2-Chlorodienelactone | cytosol | - | SEEE9845_RS30880 | -
cis-3-Chloro-2-propene-1-ol:NAD+ oxidoreductase | cis-3-Chloro-2-propene-1-ol + NAD+ <=> cis-3-Chloroallyl aldehyde + H+ + NADH | cytosol | - | SEEE9845_RS26395 or WP_000152558.1 or WP_000864924.1 or SEEE9845_RS34585 or SEEE9845_RS38515 or WP_000645184.1 | -
Cephalosporin-C acetylhdrolase | Cephalosporin C + H2O <=> Acetate + Deacetylcephalosporin C + H+ | cytosol | - | WP_000213959.1 | -
2,2-Dialkylglycine carboxylyase(amino-transferring) | 2,2-Dialkylglycine + 2 H+ + Pyruvate <=> L-alanine + CO2 + Dialkyl ketone | cytosol | - | WP_000780208.1 | -
Malonyl-CoA:3,4-dichloroaniline N-malonyltransferase | 3,4-Dichloroaniline + Malonyl-CoA <=> N-(3,4-Dichlorophenyl)-malonamate + CoA | cytosol | - | SEEE9845_RS26465 or WP_000200329.1 | -
Dichloromethane chloride-lyase (chloride-hydrolysing) | Dichloromethane + H2O <=> 2 Hydrochloric Acid + formaldehyde | cytosol | - | SEEE9845_RS39955 or SEEE9845_RS29855 or WP_000281718.1 | -
formaldehyde:NAD+ oxidoreductase (mycothiol-formylating) | formaldehyde + Mycothiol + NAD+ <=> H+ + NADH + S-Formylmycothiol | cytosol | - | WP_001289141.1 or WP_000799940.1 or SEEE9845_RS45330 | -
5,6-dihydro-5-fluorouracil amidohydrolase | 5,6-Dihydro-5-fluorouracil + H2O <=> alpha-Fluoro-beta-ureidopropionic acid + H+ | cytosol | - | SEEE9845_RS39550 | -
5-deoxy-5-fluorocytidine aminohydrolase | 5-Deoxy-5-fluorocytidine + H2O + H+ <=> 5-Deoxy-5-fluorouridine + Ammonium | cytosol | - | SEEE9845_RS26640 | -
N-Formimino-L-aspartate iminohydrolase | H2O + N-Formimino-L-aspartate <=> N-Formyl-L-aspartate + Ammonium | cytosol | - | SEEE9845_RS26570 | -
ATP:5-fluorodeoxyuridine 5-phosphotransferase | 5-Fluorodeoxyuridine + ATP <=> 5-Fluorodeoxyuridine monophosphate + ADP | cytosol | - | WP_001173663.1 | -
ATP:5-fluorouridine 5-phosphotransferase | 5-Fluorouridine + ATP <=> 5-Fluorouridine monophosphate + ADP | cytosol | - | WP_000806786.1 or SEEE9845_RS36340 | -
5-fluorouridine monophosphate:diphosphate phospho-alpha-D-ribosyl-transferase | 5-Fluorouracil + H+ + 5-Phospho-alpha-D-ribose 1-diphosphate <=> 5-Fluorouridine monophosphate + Diphosphate | cytosol | - | SEEE9845_RS38255 or WP_000334205.1 | -
ATP:guanidinoethyyl-methyl-phosphate phosphotransferase | ATP + Guanidinoethyl methyl phosphate <=> ADP + H+ + N-Phosphoguanidinoethyl methyl phosphate | cytosol | - | WP_000529555.1 or SEEE9845_RS39670 | -
Trichloroethanol:NAD+ Oxidoreductase | Chloral Hydrate + H+ + NADH => Trichloroethanol + H2O + NAD+ | cytosol | 1.1.1.1 | SEEE9845_RS38515 or WP_000645184.1 or SEEE9845_RS34585 or WP_000864924.1 or WP_000152558.1 or SEEE9845_RS26395 | -
4-Hydroxymethylsalicylaldehyde: NAD+ Oxidoreductase | 2-Hydroxy-4-hydroxymethyl-benzaldehyde + H2O + NAD+ <=> 4-Hydroxymethylsalicylate + 2 H+ + NADH | cytosol | - | SEEE9845_RS45330 or WP_000799940.1 or WP_001289141.1 | -
1-Hydroxy-2-naphthaldehyde: NAD+ Oxidoreductase | 1-Hydroxy-2-naphthaldehyde + H2O + NAD+ <=> 1-Hydroxy-2-naphthoate + 2 H+ + NADH | cytosol | - | SEEE9845_RS45330 or WP_001289141.1 or WP_000799940.1 | -
2-hydroxy-6-oxocyclohexane-1-carbonyl-CoA hydrolase (decyclizing) | 6-Oxo-2-hydroxycyclohexane-1-carboxyl-CoA + H2O <=> 3-Hydroxypimelyl-CoA + H+ | cytosol | - | SEEE9845_RS30795 or WP_000425484.1 | -
6-oxocyclohex-1-ene-1-carbonyl-CoA hydrolase (decyclizing) | 6-Ketoxycyclohex-1-ene-1-carboxyl-CoA + 2 H2O <=> 3-Hydroxypimelyl-CoA + H+ | cytosol | - | SEEE9845_RS44190 | -
4-hydroxy-5-phenyltetrahydro-1,3-oxazin-2-one:NAD+ oxidoreductase | 4-Hydroxy-5-phenyltetrahydro-1,3-oxazin-2-one + NAD+ <=> 5-Phenyl-1,3-oxazinane-2,4-dione + H+ + NADH | cytosol | - | SEEE9845_RS34585 or SEEE9845_RS38515 or WP_000645184.1 or SEEE9845_RS26395 or WP_000864924.1 or WP_000152558.1 | -
3-Isopropylbut-3-enoyl-CoA thioesterase | 3-Isopropylbut-3-enoyl-CoA + H2O <=> 3-Isopropylbut-3-enoic acid + CoA + 2 H+ | cytosol | - | SEEE9845_RS30795 or WP_000425484.1 | -
4-Isopropenyl-2-oxy-cyclohexanecarboxyl-CoA Hydrolase | 4-Isopropenyl-2-ketocyclohexane-1-carboxyl-CoA + H2O <=> 3-Isopropenylpimelyl-CoA + H+ | cytosol | - | SEEE9845_RS44190 | -
2-Ketocyclohexane-1-carboxyl-CoA Hydrolase | 2-Oxocyclohexane-1-carbonyl-CoA + H2O <=> 2 H+ + Pimeloyl-CoA | cytosol | - | WP_000425484.1 or SEEE9845_RS30795 | -
ATP:5-methyldeoxycytidine-5-phosphate phosphotransferase | ATP + Deoxy-5-methylcytidylate <=> 5-Methyldeoxycytidine diphosphate + ADP | cytosol | - | WP_000224567.1 | -
3-Methylsalicylaldehyde: NAD+ Oxidoreductase | H2O + 2-Hydroxy-3-methylbenzaldehyde + NAD+ <=> 3-Methylsalicylate + 2 H+ + NADH | cytosol | - | WP_000799940.1 or WP_001289141.1 or SEEE9845_RS45330 | -
1-Naphthaldehyde: NAD+ Oxidoreductase | 1-Naphthaldehyde + H2O + NAD+ <=> alpha-Naphthoic acid + 2 H+ + NADH | cytosol | - | SEEE9845_RS45330 or WP_000799940.1 or WP_001289141.1 | -
2-Naphthaldehyde: NAD+ Oxidoreductase | 2-Naphthaldehyde + H2O + NAD+ <=> beta-Naphthoic acid + 2 H+ + NADH | cytosol | - | SEEE9845_RS45330 or WP_001289141.1 or WP_000799940.1 | -
6-Oxo-2-hydroxy-7-(4-chlorophenyl)-3,8,8-trichloroocta-2E,4E,7E-trienoate hydrolase | 6-Oxo-2-hydroxy-7-(4-chlorophenyl)-3,8,8-trichloroocta-2E,4E,7E- trienoate + H2O <=> 2-(4-Chlorophenyl)-3,3-dichloropropenoate + H+ + 2-Hydroxy-3-chloropenta-2,4-dienoate | cytosol | - | SEEE9845_RS44190 | -
Penicillin hydrolase | H2O + Penicillin <=> H+ + Penicilloic acid | cytosol | - | SEEE9845_RS39550 | -
Penicillin G Hydrolase | H2O + Penicillin G => Benzylpenicilloic acid + H+ | cytosol | - | SEEE9845_RS39550 | -
Paraoxon Hydrolase | H2O + Paraoxon <=> 4-nitrophenolate + Diethylphosphoric acid + H+ | cytosol | - | WP_001675137.1 or SEEE9845_RS41190 | -
Parathion Hydrolase | H2O + Parathion <=> 4-nitrophenolate + Diethylthiophosphoric acid + H+ | cytosol | - | WP_001675137.1 or SEEE9845_RS41190 | -
2-phenyl-1,3-propanediol monocarbamate:NAD+ oxidoreductase | 2-Phenyl-1,3-propanediol monocarbamate + NAD+ <=> 3-Carbamoyl-2-phenylpropionaldehyde + H+ + NADH | cytosol | - | WP_000645184.1 or SEEE9845_RS38515 or SEEE9845_RS34585 or WP_000152558.1 or WP_000864924.1 or SEEE9845_RS26395 | -
trans-3-Chloro-2-propene-1-ol:NAD+ oxidoreductase | NAD+ + trans-3-Chloro-2-propene-1-ol <=> H+ + NADH + trans-3-Chloroallyl aldehyde | cytosol | - | WP_000152558.1 or WP_000864924.1 or SEEE9845_RS26395 or WP_000645184.1 or SEEE9845_RS38515 or SEEE9845_RS34585 | -
6-thioinosine 5-monophosphate:NAD+ oxidoreductase | 6-Thioinosine 5-monophosphate + H2O + NAD+ <=> 6-Thioxanthine 5-monophosphate + H+ + NADH | cytosol | - | WP_000944174.1 | -
ATP:viomycin O-phosphotransferase | ATP + Viomycin <=> ADP + H+ + O-Phosphoviomycin | cytosol | - | SEEE9845_RS43455 or WP_000002900.1 | -

Subsystem: Xenobiotics metabolism